Lactobacillus plantarum subsp. plantarum NC8 (Tjmoutinho/Lactobacillus): Propanoate metabolism
Organism: Lactiplantibacillus plantarum subsp. plantarum NC8
7 reactions and 12 genes.
The model file names no subsystems; reactions are grouped by the subsystem or pathway that their identifiers have in BiGG, VMH, KEGG or MetaCyc, so a group may be only a fragment of its pathway.

reaction | equation | compartment | EC | gene rule | PMID
(S)-2-Methyl-3-oxopropanoyl-CoA:pyruvate carboxyltransferase | Pyruvate + D-methylmalonyl-CoA ⇌ Oxaloacetate + Propionyl-CoA | cytosol | 2.1.3.1 | 1036177_._3_._peg_._2847 | -
Malonyl-CoA:pyruvate carboxytransferase | Pyruvate + Malonyl-CoA ⇌ Acetyl-CoA + Oxaloacetate | cytosol | 2.1.3.1 | 1036177_._3_._peg_._2847 | -
propanoyl-CoA:formate C-propanoyltransferase | CoA + 2-Oxobutyrate ⇌ Formate + Propionyl-CoA | cytosol | 2.3.1.-, 2.3.1.54 | 1036177_._3_._peg_._296 | -
propanoyl-CoA:phosphate propanoyltransferase | Phosphate + Propionyl-CoA ⇌ CoA + Propionyl phosphate | cytosol | 2.3.1.-, 2.3.1.222, 2.3.1.8 | 1036177_._3_._peg_._1302 | -
ATP:propanoate phosphotransferase | ATP + Propionate ⇌ ADP + Propionyl phosphate | cytosol | 2.7.2.1, 2.7.2.15 | 1036177_._3_._peg_._2542 or 1036177_._3_._peg_._791 or 1036177_._3_._peg_._871 | -
3-oxopropanoate:NADP+ oxidoreductase (CoA-malonylating) | NADP + CoA + 3-Oxopropanoate ⇌ NADPH + H+ + Malonyl-CoA | cytosol | 1.2.1.-, 1.2.1.18, 1.2.1.75 | 1036177_._3_._peg_._2748 | -
2-Hydroxybutyrate:NAD+ oxidoreductase | NAD + 2-Hydroxybutyrate ⇌ NADH + H+ + 2-Oxobutyrate | cytosol | 1.1.1.27 | 1036177_._3_._peg_._1067 or 1036177_._3_._peg_._1549 or 1036177_._3_._peg_._1669 or 1036177_._3_._peg_._2639 or 1036177_._3_._peg_._914 | -

Genes: 1036177_._3_._peg_._2847, 1036177_._3_._peg_._296, 1036177_._3_._peg_._2748, 1036177_._3_._peg_._1302, 1036177_._3_._peg_._2542, 1036177_._3_._peg_._791, 1036177_._3_._peg_._871, 1036177_._3_._peg_._1067, 1036177_._3_._peg_._1549, 1036177_._3_._peg_._1669, 1036177_._3_._peg_._2639, 1036177_._3_._peg_._914